Pathway: Folate transport and metabolism - Brachyspira pilosicoli P43/6/78
KEGG pathway bpip04981
Organism: Brachyspira pilosicoli P43/6/78 (Prokaryotes > Bacteria > Spirochaetota > Brachyspira)
Genes are placed on KEGG's reference pathway by orthology. The organism may not use every step.
Only part of this genome's gene assignments is listed here.
Class: Organismal Systems > Digestive system

Genes
* BPP43_04070: dihydrofolate reductase [K00287; EC 1.5.1.3]
* BPP43_01130: 5-methyltetrahydrofolate-homocysteine methyltransferase [K00548; EC 2.1.1.13]
* BPP43_01135: 5-methyltetrahydrofolate-homocysteine methyltransferase [K00548; EC 2.1.1.13]
* BPP43_04075: thymidylate synthase [K00560; EC 2.1.1.45]
* BPP43_07655: glycine hydroxymethyltransferase [K00600; EC 2.1.2.1]
* BPP43_05760: 5-formyltetrahydrofolate-cyclo ligase [K01934; EC 6.3.3.2]
